Cardiolipin Biosynthesis CL(i-14:0/18:0/23:0/23:0) (SMP0240261, PW242011)

Organism: Homo sapiens
Category: Metabolite Pathway / Metabolic

Description
Cardiolipin (CL) is an important component of the inner mitochondrial membrane where it constitutes about 20% of the total lipid composition. It is essential for the optimal function of numerous enzymes that are involved in mitochondrial energy metabolism (Wikipedia). Cardiolipin biosynthesis occurs mainly in the mitochondria, but there also exists an alternative synthesis route for CDP-diacylglycerol that takes place in the endoplasmic reticulum. This second route may supplement this pathway. All membrane-localized enzymes are coloured dark green in the image. First, dihydroxyacetone phosphate (or glycerone phosphate) from glycolysis is used by the cytosolic enzyme glycerol-3-phosphate dehydrogenase [NAD(+)] to synthesize sn-glycerol 3-phosphate. Second, the mitochondrial outer membrane enzyme glycerol-3-phosphate acyltransferase esterifies an acyl-group to the sn-1 position of sn-glycerol 3-phosphate to form 1-acyl-sn-glycerol 3-phosphate (lysophosphatidic acid or LPA). Third, the enzyme 1-acyl-sn-glycerol-3-phosphate acyltransferase converts LPA into phosphatidic acid (PA or 1,2-diacyl-sn-glycerol 3-phosphate) by esterifying an acyl-group to the sn-2 position of the glycerol backbone. PA is then transferred to the inner mitochondrial membrane to continue cardiolipin synthesis. Fourth, magnesium-dependent phosphatidate cytidylyltransferase catalyzes the conversion of PA into CDP-diacylglycerol. Fifth, CDP-diacylglycerol--glycerol-3-phosphate 3-phosphatidyltransferase synthesizes phosphatidylglycerophosphate (PGP). Sixth, phosphatidylglycerophosphatase and protein-tyrosine phosphatase dephosphorylates PGP to form phosphatidylglycerol (PG). Last, cardiolipin synthase catalyzes the synthesis of cardiolipin by transferring a phosphatidyl group from a second CDP-diacylglycerol to PG. It requires a divalent metal cation cofactor.

Reactions among these elements
1. Dihydroxyacetone phosphate + NADH => Glycerol 3-phosphate + NAD; enzyme: Glycerol-3-phosphate dehydrogenase [NAD(+)], cytoplasmic (GPD1)
2. Isotetradecanoyl-CoA + Glycerol 3-phosphate => Coenzyme A + LysoPA(i-14:0/0:0); enzyme: Glycerol-3-phosphate acyltransferase (GPAM)

Proteins
Glycerol-3-phosphate dehydrogenase [NAD(+)], cytoplasmic (GPD1, P21695); 1-Acyl-sn-glycerol-3-phosphate acyltransferase epsilon (AGPAT5, Q9NUQ2); Phosphatidate cytidylyltransferase 2 (CDS2, O95674); CDP-diacylglycerol--glycerol-3-phosphate 3-phosphatidyltransferase, mitochondrial (PGS1, Q32NB8); Phosphatidylglycerophosphatase and protein-tyrosine phosphatase 1 (PTPMT1, Q8WUK0); Cardiolipin synthase (CRLS1, Q9UJA2); Glycerol-3-phosphate acyltransferase

Genes in the diagram
GPAM

Metabolites
Coenzyme A; Cytidine monophosphate; Cytidine triphosphate; Dihydroxyacetone phosphate; Glycerol 3-phosphate; Hydrogen Ion; Isotetradecanoyl-CoA; LysoPA(i-14:0/0:0); NAD; NADH; PG(16:0/16:0); Phosphate; Pyrophosphate; Stearoyl-CoA; Water

References
PMID 16678169, PMID 21173190, PMID 22409430, PMID 16460752, PMID 24549054, PMID 7772607, PMID 14702039, PMID 17974005